KBase model GCF_001484605.1: Transport
Organism: Pseudarthrobacter sulfonivorans
70 reactions and 91 genes.
The model file names no subsystems; reactions are grouped by the subsystem or pathway that their identifiers have in BiGG, VMH, KEGG or MetaCyc, so a group may be only a fragment of its pathway.

1. L-methionine R-oxide transport via ABC system (rxn05614_c0)
   H2O [cytosol] + ATP [cytosol] + L-methionine R-oxide [extracellular space] => ADP [cytosol] + Phosphate [cytosol] + H+ [cytosol] + L-methionine R-oxide [cytosol]
   Genes: AU252_RS02965 and AU252_RS02960

2. Lead (Pb+2) ABC transporter (rxn10344_c0)
   H2O [cytosol] + ATP [cytosol] + Pb [cytosol] => ADP [cytosol] + Phosphate [cytosol] + H+ [cytosol] + Pb [extracellular space]
   Genes: AU252_RS10655

3. glycine transport in/out via proton symport (rxn05582_c0), EC 2.A.3.1.-
   Glycine [extracellular space] + H+ [extracellular space] <=> Glycine [cytosol] + H+ [cytosol]
   Genes: AU252_RS15260

4. arsenobetaine transport in via proton symport (rxn05505_c0)
   H+ [extracellular space] + ARSENOBETAINE [extracellular space] <=> H+ [cytosol] + ARSENOBETAINE [cytosol]
   Genes: AU252_RS09520 and AU252_RS09495

5. oligopeptide-transporting ATPase (rxn05542_c0), EC 3.6.3.23, 3.A.1.5.-
   H2O [cytosol] + ATP [cytosol] + L-alanylglycine [extracellular space] => ADP [cytosol] + Phosphate [cytosol] + H+ [cytosol] + L-alanylglycine [cytosol]
   Genes: (AU252_RS07675 and AU252_RS09195 and AU252_RS12585 and AU252_RS00475 and AU252_RS10130) or (AU252_RS17675 and AU252_RS18145) or (AU252_RS00480 and AU252_RS10125 and AU252_RS12580 and AU252_RS07900 and AU252_RS07680 and AU252_RS10940 and AU252_RS09190) or (AU252_RS10115 and AU252_RS07690 and AU252_RS17665 and AU252_RS12575 and AU252_RS19060 and AU252_RS00490) or (AU252_RS07915 and AU252_RS15345 and AU252_RS10945 and AU252_RS17660)

6. Dipeptide transport via ABC system (ala-thr) (rxn05545_c0), EC 3.A.1.5.-
   H2O [cytosol] + ATP [cytosol] + ala-L-Thr-L [extracellular space] => ADP [cytosol] + Phosphate [cytosol] + H+ [cytosol] + ala-L-Thr-L [cytosol]
   Genes: (AU252_RS07675 and AU252_RS09195 and AU252_RS12585 and AU252_RS00475 and AU252_RS10130) or (AU252_RS17675 and AU252_RS18145) or (AU252_RS00480 and AU252_RS10125 and AU252_RS12580 and AU252_RS07900 and AU252_RS07680 and AU252_RS10940 and AU252_RS09190) or (AU252_RS10115 and AU252_RS07690 and AU252_RS17665 and AU252_RS12575 and AU252_RS19060 and AU252_RS00490) or (AU252_RS07915 and AU252_RS15345 and AU252_RS10945 and AU252_RS17660)

7. phosphate ABC transporter permease protein (rxn11268_c0)
   PPi [cytosol] + H+ [cytosol] => PPi [extracellular space] + H+ [extracellular space]
   Genes: AU252_RS22160 and AU252_RS08610

8. Dipeptide transport via ABC system (ala-glu) (rxn05541_c0), EC 3.A.1.5.-
   H2O [cytosol] + ATP [cytosol] + ala-L-glu-L [extracellular space] => ADP [cytosol] + Phosphate [cytosol] + H+ [cytosol] + ala-L-glu-L [cytosol]
   Genes: (AU252_RS07675 and AU252_RS09195 and AU252_RS12585 and AU252_RS00475 and AU252_RS10130) or (AU252_RS17675 and AU252_RS18145) or (AU252_RS00480 and AU252_RS10125 and AU252_RS12580 and AU252_RS07900 and AU252_RS07680 and AU252_RS10940 and AU252_RS09190) or (AU252_RS10115 and AU252_RS07690 and AU252_RS17665 and AU252_RS12575 and AU252_RS19060 and AU252_RS00490) or (AU252_RS07915 and AU252_RS15345 and AU252_RS10945 and AU252_RS17660)

9. salicin transport via PEP:Pyr PTS (rxn05647_c0)
   Phosphoenolpyruvate [cytosol] + Salicin [extracellular space] <=> Pyruvate [cytosol] + Salicin-6P [cytosol]
   Genes: AU252_RS10990

10. ATP phosphohydrolase (disaccharide-importing) (rxn05598_c0), EC 3.6.3.18
   H2O [cytosol] + ATP [cytosol] + LACT [extracellular space] => ADP [cytosol] + Phosphate [cytosol] + H+ [cytosol] + LACT [cytosol]
   Genes: AU252_RS14725 and AU252_RS14730 and AU252_RS14690 and AU252_RS14695 and AU252_RS06255

11. oligopeptide-transporting ATPase (rxn05539_c0), EC 3.6.3.23, 3.A.1.5.-
   H2O [cytosol] + ATP [cytosol] + Cys-Gly [extracellular space] => ADP [cytosol] + Phosphate [cytosol] + H+ [cytosol] + Cys-Gly [cytosol]
   Genes: (AU252_RS07675 and AU252_RS09195 and AU252_RS12585 and AU252_RS00475 and AU252_RS10130) or (AU252_RS17675 and AU252_RS18145) or (AU252_RS00480 and AU252_RS10125 and AU252_RS12580 and AU252_RS07900 and AU252_RS07680 and AU252_RS10940 and AU252_RS09190) or (AU252_RS10115 and AU252_RS07690 and AU252_RS17665 and AU252_RS12575 and AU252_RS19060 and AU252_RS00490) or (AU252_RS07915 and AU252_RS15345 and AU252_RS10945 and AU252_RS17660)

12. Ammonia transport via diffusion (rxn05466_c0)
   NH3 [extracellular space] <=> NH3 [cytosol]
   Genes: AU252_RS13985 and AU252_RS19350 and AU252_RS11945

13. nickel transport via ABC system (rxn05174_c0), EC 3.6.3.24, 7.2.2.i
   H2O [cytosol] + ATP [cytosol] + Ni2+ [extracellular space] => ADP [cytosol] + Phosphate [cytosol] + H+ [cytosol] + Ni2+ [cytosol]
   Genes: AU252_RS09810

14. hexanesulfonate transport via ABC system (rxn05585_c0)
   H2O [cytosol] + ATP [cytosol] + hexanesulfonate [extracellular space] => ADP [cytosol] + Phosphate [cytosol] + H+ [cytosol] + hexanesulfonate [cytosol]
   Genes: AU252_RS06730

15. oligopeptide-transporting ATPase (rxn05535_c0), EC 3.6.3.23, 3.A.1.5.-
   H2O [cytosol] + ATP [cytosol] + Gly-Met [extracellular space] => ADP [cytosol] + Phosphate [cytosol] + H+ [cytosol] + Gly-Met [cytosol]
   Genes: (AU252_RS07675 and AU252_RS09195 and AU252_RS12585 and AU252_RS00475 and AU252_RS10130) or (AU252_RS17675 and AU252_RS18145) or (AU252_RS00480 and AU252_RS10125 and AU252_RS12580 and AU252_RS07900 and AU252_RS07680 and AU252_RS10940 and AU252_RS09190) or (AU252_RS10115 and AU252_RS07690 and AU252_RS17665 and AU252_RS12575 and AU252_RS19060 and AU252_RS00490) or (AU252_RS07915 and AU252_RS15345 and AU252_RS10945 and AU252_RS17660)

16. cytochrome oxidase bo3 (ubiquinol-8: 2.5 protons) (rxn10113_c0)
   0.5 O2 [cytosol] + 2.5 H+ [cytosol] + Ubiquinol-8 [cytosol] => H2O [cytosol] + 2.5 H+ [extracellular space] + Ubiquinone-8 [cytosol]
   Genes: (AU252_RS02280 and AU252_RS02285) or AU252_RS04465 or (AU252_RS21405 and AU252_RS21400) or AU252_RS02275

17. oligopeptide-transporting ATPase (rxn05533_c0), EC 3.6.3.23, 3.A.1.5.-
   H2O [cytosol] + ATP [cytosol] + ala-L-asp-L [extracellular space] => ADP [cytosol] + Phosphate [cytosol] + H+ [cytosol] + ala-L-asp-L [cytosol]
   Genes: (AU252_RS07675 and AU252_RS09195 and AU252_RS12585 and AU252_RS00475 and AU252_RS10130) or (AU252_RS17675 and AU252_RS18145) or (AU252_RS00480 and AU252_RS10125 and AU252_RS12580 and AU252_RS07900 and AU252_RS07680 and AU252_RS10940 and AU252_RS09190) or (AU252_RS10115 and AU252_RS07690 and AU252_RS17665 and AU252_RS12575 and AU252_RS19060 and AU252_RS00490) or (AU252_RS07915 and AU252_RS15345 and AU252_RS10945 and AU252_RS17660)

18. Gly-Phe ABC transporters (rxn12850_c0), EC 3.A.1.5.-
   H2O [cytosol] + ATP [cytosol] + Gly-Phe [extracellular space] => ADP [cytosol] + Phosphate [cytosol] + H+ [cytosol] + Gly-Phe [cytosol]
   Genes: (AU252_RS07675 and AU252_RS09195 and AU252_RS12585 and AU252_RS00475 and AU252_RS10130) or (AU252_RS17675 and AU252_RS18145) or (AU252_RS00480 and AU252_RS10125 and AU252_RS12580 and AU252_RS07900 and AU252_RS07680 and AU252_RS10940 and AU252_RS09190) or (AU252_RS10115 and AU252_RS07690 and AU252_RS17665 and AU252_RS12575 and AU252_RS19060 and AU252_RS00490) or (AU252_RS07915 and AU252_RS15345 and AU252_RS10945 and AU252_RS17660)

19. D-serine transport via proton symport (rxn05649_c0), EC 2.A.3.1.-
   H+ [extracellular space] + D-Serine [extracellular space] <=> H+ [cytosol] + D-Serine [cytosol]
   Genes: AU252_RS15260

20. SERt2 (rxn05307_c0), EC 2.A.42.-.-
   L-Serine [extracellular space] + H+ [extracellular space] <=> L-Serine [cytosol] + H+ [cytosol]
   Genes: AU252_RS15260

21. Gly-Cys ABC transporters (rxn12848_c0), EC 3.A.1.5.-
   H2O [cytosol] + ATP [cytosol] + Gly-Cys [extracellular space] => ADP [cytosol] + Phosphate [cytosol] + H+ [cytosol] + Gly-Cys [cytosol]
   Genes: (AU252_RS07675 and AU252_RS09195 and AU252_RS12585 and AU252_RS00475 and AU252_RS10130) or (AU252_RS17675 and AU252_RS18145) or (AU252_RS00480 and AU252_RS10125 and AU252_RS12580 and AU252_RS07900 and AU252_RS07680 and AU252_RS10940 and AU252_RS09190) or (AU252_RS10115 and AU252_RS07690 and AU252_RS17665 and AU252_RS12575 and AU252_RS19060 and AU252_RS00490) or (AU252_RS07915 and AU252_RS15345 and AU252_RS10945 and AU252_RS17660)

22. Xanthine ion-coupled transport (rxn05202_c0), EC 2.A.40.-.-
   H+ [extracellular space] + XAN [extracellular space] <=> H+ [cytosol] + XAN [cytosol]
   Genes: AU252_RS13705

23. oligopeptide-transporting ATPase (rxn05547_c0), EC 3.6.3.23, 3.A.1.5.-
   H2O [cytosol] + ATP [cytosol] + Gly-Gln [extracellular space] => ADP [cytosol] + Phosphate [cytosol] + H+ [cytosol] + Gly-Gln [cytosol]
   Genes: (AU252_RS07675 and AU252_RS09195 and AU252_RS12585 and AU252_RS00475 and AU252_RS10130) or (AU252_RS17675 and AU252_RS18145) or (AU252_RS00480 and AU252_RS10125 and AU252_RS12580 and AU252_RS07900 and AU252_RS07680 and AU252_RS10940 and AU252_RS09190) or (AU252_RS10115 and AU252_RS07690 and AU252_RS17665 and AU252_RS12575 and AU252_RS19060 and AU252_RS00490) or (AU252_RS07915 and AU252_RS15345 and AU252_RS10945 and AU252_RS17660)

24. allantoin transport in via proton symport (rxn05682_c0)
   H+ [extracellular space] + Allantoin [extracellular space] <=> H+ [cytosol] + Allantoin [cytosol]
   Genes: AU252_RS13100

25. iron (III) dicitrate transport via ABC system (rxn05557_c0)
   H2O [cytosol] + ATP [cytosol] + 2 Citrate [extracellular space] + fe3 [extracellular space] => ADP [cytosol] + Phosphate [cytosol] + H+ [cytosol] + 2 Citrate [cytosol] + fe3 [cytosol]
   Genes: AU252_RS07575

26. D-alanine transport via proton symport (rxn05494_c0), EC 2.A.3.1.-
   H+ [extracellular space] + D-Alanine [extracellular space] <=> H+ [cytosol] + D-Alanine [cytosol]
   Genes: AU252_RS15260 or AU252_RS15260

27. cytosine transport in via proton symport (rxn05527_c0)
   H+ [extracellular space] + Cytosine [extracellular space] <=> H+ [cytosol] + Cytosine [cytosol]
   Genes: AU252_RS13100

28. D-galactonate transport via proton symport, reversible (rxn10160_c0)
   H+ [extracellular space] + D-Galactonate [extracellular space] <=> H+ [cytosol] + D-Galactonate [cytosol]
   Genes: AU252_RS13435

29. Thiamine transporter (rxn09657_c0)
   H+ [extracellular space] + Thiamin [extracellular space] <=> H+ [cytosol] + Thiamin [cytosol]
   Genes: AU252_RS13100

30. monosaccharide-transporting ATPase (rxn05549_c0), EC 3.6.3.17
   H2O [cytosol] + ATP [cytosol] + Thyminose [extracellular space] => ADP [cytosol] + Phosphate [cytosol] + H+ [cytosol] + Thyminose [cytosol]
   Genes: AU252_RS09635 and AU252_RS00260 and AU252_RS07280 and AU252_RS04425 and AU252_RS07275

31. Inorganic phosphate transporter (rxn05312_c0), EC 2.A.20.-.-
   Phosphate [cytosol] + H+ [cytosol] => Phosphate [extracellular space] + H+ [extracellular space]
   Genes: AU252_RS22160 and AU252_RS08610

32. ZN2t4 (rxn05315_c0)
   Zn2+ [cytosol] + H+ [extracellular space] + K+ [extracellular space] <=> Zn2+ [extracellular space] + H+ [cytosol] + K+ [cytosol]
   Genes: AU252_RS07960

33. Gly-Try ABC transporters (rxn12851_c0), EC 3.A.1.5.-
   H2O [cytosol] + ATP [cytosol] + Gly-Tyr [extracellular space] => ADP [cytosol] + Phosphate [cytosol] + H+ [cytosol] + Gly-Tyr [cytosol]
   Genes: (AU252_RS07675 and AU252_RS09195 and AU252_RS12585 and AU252_RS00475 and AU252_RS10130) or (AU252_RS17675 and AU252_RS18145) or (AU252_RS00480 and AU252_RS10125 and AU252_RS12580 and AU252_RS07900 and AU252_RS07680 and AU252_RS10940 and AU252_RS09190) or (AU252_RS10115 and AU252_RS07690 and AU252_RS17665 and AU252_RS12575 and AU252_RS19060 and AU252_RS00490) or (AU252_RS07915 and AU252_RS15345 and AU252_RS10945 and AU252_RS17660)

34. Proton sodium antiport (rxn05209_c0)
   H+ [cytosol] + Na+ [extracellular space] <=> H+ [extracellular space] + Na+ [cytosol]
   Genes: AU252_RS04000

35. Glycine betaine transport via proton symport, reversible (rxn05579_c0), EC 2.A.1.6.-
   H+ [extracellular space] + BET [extracellular space] <=> H+ [cytosol] + BET [cytosol]
   Genes: AU252_RS09520 and AU252_RS09495

36. cobalt transport in/out via permease (no H+) (rxn10474_c0)
   Co2+ [cytosol] <=> Co2+ [extracellular space]
   Genes: AU252_RS17515

37. L-methionine S-oxide transport via ABC system (rxn05613_c0)
   H2O [cytosol] + ATP [cytosol] + L-Methionine S-oxide [extracellular space] => ADP [cytosol] + Phosphate [cytosol] + H+ [cytosol] + L-Methionine S-oxide [cytosol]
   Genes: AU252_RS02965 and AU252_RS02960

38. oligopeptide-transporting ATPase (rxn05544_c0), EC 3.6.3.23, 3.A.1.5.-
   H2O [cytosol] + ATP [cytosol] + Ala-Leu [extracellular space] => ADP [cytosol] + Phosphate [cytosol] + H+ [cytosol] + Ala-Leu [cytosol]
   Genes: (AU252_RS07675 and AU252_RS09195 and AU252_RS12585 and AU252_RS00475 and AU252_RS10130) or (AU252_RS17675 and AU252_RS18145) or (AU252_RS00480 and AU252_RS10125 and AU252_RS12580 and AU252_RS07900 and AU252_RS07680 and AU252_RS10940 and AU252_RS09190) or (AU252_RS10115 and AU252_RS07690 and AU252_RS17665 and AU252_RS12575 and AU252_RS19060 and AU252_RS00490) or (AU252_RS07915 and AU252_RS15345 and AU252_RS10945 and AU252_RS17660)

39. cadminum transport out via antiport (rxn05517_c0)
   H+ [extracellular space] + K+ [extracellular space] + Cd2+ [cytosol] <=> H+ [cytosol] + K+ [cytosol] + Cd2+ [extracellular space]
   Genes: AU252_RS07960

40. cysteate transport via ABC system (rxn05599_c0)
   H2O [cytosol] + ATP [cytosol] + L-Cysteate [extracellular space] => ADP [cytosol] + Phosphate [cytosol] + H+ [cytosol] + L-Cysteate [cytosol]
   Genes: AU252_RS06730

41. glucose/mannose:H+ permease (rxn05225_c0)
   D-Glucose [extracellular space] + H+ [cytosol] + D-Mannose [cytosol] <=> D-Glucose [cytosol] + H+ [extracellular space] + D-Mannose [extracellular space]
   Genes: AU252_RS11015

42. oligopeptide-transporting ATPase (rxn05537_c0), EC 3.6.3.23
   H2O [cytosol] + ATP [cytosol] + gly-asp-L [extracellular space] => ADP [cytosol] + Phosphate [cytosol] + H+ [cytosol] + gly-asp-L [cytosol]
   Genes: (AU252_RS07675 and AU252_RS09195 and AU252_RS12585 and AU252_RS00475 and AU252_RS10130) or (AU252_RS17675 and AU252_RS18145) or (AU252_RS00480 and AU252_RS10125 and AU252_RS12580 and AU252_RS07900 and AU252_RS07680 and AU252_RS10940 and AU252_RS09190) or (AU252_RS10115 and AU252_RS07690 and AU252_RS17665 and AU252_RS12575 and AU252_RS19060 and AU252_RS00490) or (AU252_RS07915 and AU252_RS15345 and AU252_RS10945 and AU252_RS17660)

43. Fe(III)dicitrate-ABC transport (rxn05189_c0), EC 3.6.3.34, 7.2.2.r
   H2O [cytosol] + ATP [cytosol] + Fe(III)dicitrate [extracellular space] => ADP [cytosol] + Phosphate [cytosol] + H+ [cytosol] + Fe(III)dicitrate [cytosol]
   Genes: AU252_RS07575

44. nitrate transport in via proton symport (rxn05627_c0)
   H+ [extracellular space] + Nitrate [extracellular space] <=> H+ [cytosol] + Nitrate [cytosol]
   Genes: AU252_RS03895 and AU252_RS01150 and AU252_RS05895 and AU252_RS01155 and AU252_RS00515

45. MOPS transport via ABC system (rxn05620_c0)
   H2O [cytosol] + ATP [cytosol] + MOPS [extracellular space] => ADP [cytosol] + Phosphate [cytosol] + H+ [cytosol] + MOPS [cytosol]
   Genes: AU252_RS06730

46. Hypoxanthine ion-coupled transport (rxn05201_c0)
   H+ [extracellular space] + HYXN [extracellular space] <=> H+ [cytosol] + HYXN [cytosol]
   Genes: AU252_RS13730 and AU252_RS08010

47. Dipeptide transport via ABC system (gly-pro-L) (rxn05538_c0), EC 3.A.1.5.-
   H2O [cytosol] + ATP [cytosol] + gly-pro-L [extracellular space] => ADP [cytosol] + Phosphate [cytosol] + H+ [cytosol] + gly-pro-L [cytosol]
   Genes: (AU252_RS07675 and AU252_RS09195 and AU252_RS12585 and AU252_RS00475 and AU252_RS10130) or (AU252_RS17675 and AU252_RS18145) or (AU252_RS00480 and AU252_RS10125 and AU252_RS12580 and AU252_RS07900 and AU252_RS07680 and AU252_RS10940 and AU252_RS09190) or (AU252_RS10115 and AU252_RS07690 and AU252_RS17665 and AU252_RS12575 and AU252_RS19060 and AU252_RS00490) or (AU252_RS07915 and AU252_RS15345 and AU252_RS10945 and AU252_RS17660)

48. sulfate transport in via proton symport (rxn05651_c0), EC 2.A.53.-.-
   Sulfate [extracellular space] + H+ [extracellular space] <=> Sulfate [cytosol] + H+ [cytosol]
   Genes: AU252_RS20685 and AU252_RS09690

49. cytochrome-c oxidase (H+/e- = 2) (rxn10043_c0), EC 1.9.3.1
   0.5 O2 [cytosol] + 6 H+ [cytosol] + 2 Cytochrome c2+ [cytosol] <=> H2O [cytosol] + 4 H+ [extracellular space] + 2 Cytochrome c3+ [cytosol]
   Genes: AU252_RS21375 and AU252_RS21380 and AU252_RS17335 and AU252_RS21415 and AU252_RS04820 and AU252_RS20170

50. D-ribose transport out via ABC system (rxn05644_c0), EC 3.A.1.2.-
   H2O [cytosol] + ATP [cytosol] + D-Ribose [cytosol] => ADP [cytosol] + Phosphate [cytosol] + H+ [cytosol] + D-Ribose [extracellular space]
   Genes: AU252_RS09635 and AU252_RS00260 and AU252_RS07280 and AU252_RS04425 and AU252_RS07275

51. Gly-Leu ABC transporters (rxn12849_c0), EC 3.A.1.5.-
   H2O [cytosol] + ATP [cytosol] + Gly-Leu [extracellular space] => ADP [cytosol] + Phosphate [cytosol] + H+ [cytosol] + Gly-Leu [cytosol]
   Genes: (AU252_RS07675 and AU252_RS09195 and AU252_RS12585 and AU252_RS00475 and AU252_RS10130) or (AU252_RS17675 and AU252_RS18145) or (AU252_RS00480 and AU252_RS10125 and AU252_RS12580 and AU252_RS07900 and AU252_RS07680 and AU252_RS10940 and AU252_RS09190) or (AU252_RS10115 and AU252_RS07690 and AU252_RS17665 and AU252_RS12575 and AU252_RS19060 and AU252_RS00490) or (AU252_RS07915 and AU252_RS15345 and AU252_RS10945 and AU252_RS17660)

52. Biotin ABC transporter (rxn05223_c0)
   H2O [cytosol] + ATP [cytosol] + BIOT [extracellular space] => ADP [cytosol] + Phosphate [cytosol] + H+ [cytosol] + BIOT [cytosol]
   Genes: AU252_RS21875

53. ABC-type manganese permease complex (rxn05149_c0), EC 3.6.3.35, 3.A.1.15.-, 7.2.2.c
   H2O [cytosol] + ATP [cytosol] + Mn2+ [extracellular space] => ADP [cytosol] + Phosphate [cytosol] + Mn2+ [cytosol] + H+ [cytosol]
   Genes: AU252_RS14940 and AU252_RS14935 and AU252_RS14945

54. O2 transport via diffusion (rxn05468_c0)
   O2 [extracellular space] <=> O2 [cytosol]

55. Dipeptide transport via ABC system (gly-glu) (rxn05534_c0)
   H2O [cytosol] + ATP [cytosol] + gly-glu-L [extracellular space] => ADP [cytosol] + Phosphate [cytosol] + H+ [cytosol] + gly-glu-L [cytosol]
   Genes: (AU252_RS07675 and AU252_RS09195 and AU252_RS12585 and AU252_RS00475 and AU252_RS10130) or (AU252_RS17675 and AU252_RS18145) or (AU252_RS00480 and AU252_RS10125 and AU252_RS12580 and AU252_RS07900 and AU252_RS07680 and AU252_RS10940 and AU252_RS09190) or (AU252_RS10115 and AU252_RS07690 and AU252_RS17665 and AU252_RS12575 and AU252_RS19060 and AU252_RS00490) or (AU252_RS07915 and AU252_RS15345 and AU252_RS10945 and AU252_RS17660)

56. oligopeptide-transporting ATPase (rxn05540_c0), EC 3.6.3.23, 3.A.1.5.-
   H2O [cytosol] + ATP [cytosol] + Ala-Gln [extracellular space] => ADP [cytosol] + Phosphate [cytosol] + H+ [cytosol] + Ala-Gln [cytosol]
   Genes: (AU252_RS07675 and AU252_RS09195 and AU252_RS12585 and AU252_RS00475 and AU252_RS10130) or (AU252_RS17675 and AU252_RS18145) or (AU252_RS00480 and AU252_RS10125 and AU252_RS12580 and AU252_RS07900 and AU252_RS07680 and AU252_RS10940 and AU252_RS09190) or (AU252_RS10115 and AU252_RS07690 and AU252_RS17665 and AU252_RS12575 and AU252_RS19060 and AU252_RS00490) or (AU252_RS07915 and AU252_RS15345 and AU252_RS10945 and AU252_RS17660)

57. Uracil permease (rxn05197_c0), EC 2.A.40.-.-
   H+ [extracellular space] + Uracil [extracellular space] <=> H+ [cytosol] + Uracil [cytosol]
   Genes: AU252_RS13100 or AU252_RS09085

58. Dipeptide transport via ABC system (met-ala) (rxn05536_c0), EC 3.A.1.5.-
   H2O [cytosol] + ATP [cytosol] + met-L-ala-L [extracellular space] => ADP [cytosol] + Phosphate [cytosol] + H+ [cytosol] + met-L-ala-L [cytosol]
   Genes: (AU252_RS07675 and AU252_RS09195 and AU252_RS12585 and AU252_RS00475 and AU252_RS10130) or (AU252_RS17675 and AU252_RS18145) or (AU252_RS00480 and AU252_RS10125 and AU252_RS12580 and AU252_RS07900 and AU252_RS07680 and AU252_RS10940 and AU252_RS09190) or (AU252_RS10115 and AU252_RS07690 and AU252_RS17665 and AU252_RS12575 and AU252_RS19060 and AU252_RS00490) or (AU252_RS07915 and AU252_RS15345 and AU252_RS10945 and AU252_RS17660)

59. Dipeptide transport via ABC system (gly-asn) (rxn05546_c0), EC 3.A.1.5.-
   H2O [cytosol] + ATP [cytosol] + gly-asn-L [extracellular space] => ADP [cytosol] + Phosphate [cytosol] + H+ [cytosol] + gly-asn-L [cytosol]
   Genes: (AU252_RS07675 and AU252_RS09195 and AU252_RS12585 and AU252_RS00475 and AU252_RS10130) or (AU252_RS17675 and AU252_RS18145) or (AU252_RS00480 and AU252_RS10125 and AU252_RS12580 and AU252_RS07900 and AU252_RS07680 and AU252_RS10940 and AU252_RS09190) or (AU252_RS10115 and AU252_RS07690 and AU252_RS17665 and AU252_RS12575 and AU252_RS19060 and AU252_RS00490) or (AU252_RS07915 and AU252_RS15345 and AU252_RS10945 and AU252_RS17660)

60. oligopeptide-transporting ATPase (rxn05543_c0), EC 3.6.3.23, 3.A.1.5.-
   H2O [cytosol] + ATP [cytosol] + Ala-His [extracellular space] => ADP [cytosol] + Phosphate [cytosol] + H+ [cytosol] + Ala-His [cytosol]
   Genes: (AU252_RS07675 and AU252_RS09195 and AU252_RS12585 and AU252_RS00475 and AU252_RS10130) or (AU252_RS17675 and AU252_RS18145) or (AU252_RS00480 and AU252_RS10125 and AU252_RS12580 and AU252_RS07900 and AU252_RS07680 and AU252_RS10940 and AU252_RS09190) or (AU252_RS10115 and AU252_RS07690 and AU252_RS17665 and AU252_RS12575 and AU252_RS19060 and AU252_RS00490) or (AU252_RS07915 and AU252_RS15345 and AU252_RS10945 and AU252_RS17660)

61. Myo-inositol transporter 1 (rxn05593_c0)
   H+ [extracellular space] + L-Inositol [extracellular space] <=> H+ [cytosol] + L-Inositol [cytosol]
   Genes: AU252_RS05985

62. CO2 transporter via diffusion (rxn05467_c0)
   CO2 [extracellular space] <=> CO2 [cytosol]

63. transport of 4-hydroxybenzyl alcohol [extraorganism-cytosol](passive) (rxn12376_c0)
   4-Hydroxy-benzylalcohol [cytosol] => 4-Hydroxy-benzylalcohol [extracellular space]

64. chlorideion transport out via diffusion (rxn10473_c0)
   Cl- [extracellular space] => Cl- [cytosol]

65. Copper transport via ABC system (rxn10481_c0)
   H2O [cytosol] + ATP [cytosol] + Cu2+ [extracellular space] => ADP [cytosol] + Phosphate [cytosol] + Cu2+ [cytosol] + H+ [cytosol]
   Genes: AU252_RS10655

66. Copper-transporting ATPase (rxn05528_c0), EC 3.6.3.-, 3.6.3.4, 3.A.3.-.-
   H2O [cytosol] + ATP [cytosol] + Cu2+ [cytosol] => ADP [cytosol] + Phosphate [cytosol] + Cu2+ [extracellular space] + H+ [cytosol]
   Genes: AU252_RS10655

67. Mg2+-importing ATPase (rxn10571_c0), EC 3.6.3.2, 7.2.2.m
   H2O [cytosol] + ATP [cytosol] + Mg [extracellular space] => ADP [cytosol] + Phosphate [cytosol] + H+ [cytosol] + Mg [cytosol]

68. magnesium transport in/out via permease (no H+) (rxn05616_c0), EC 1.A.35.-.-
   Mg [cytosol] <=> Mg [extracellular space]
   Genes: AU252_RS17515

69. EX_pro_L_e (rxn10945_c0)
   L-Proline [cytosol] <=> L-Proline [extracellular space]
   Genes: AU252_RS01195 and AU252_RS05350 and AU252_RS09870 and AU252_RS01480 and AU252_RS08350 and AU252_RS22340 and AU252_RS13955 and AU252_RS18955

70. L-proline transport in via proton symport (rxn05638_c0)
   H+ [extracellular space] + L-Proline [extracellular space] <=> H+ [cytosol] + L-Proline [cytosol]
   Genes: AU252_RS01195 and AU252_RS05350 and AU252_RS09870 and AU252_RS01480 and AU252_RS08350 and AU252_RS22340 and AU252_RS13955 and AU252_RS18955